Lactobacillus equicursoris DSM 19284 = JCM 14600 = CIP 110162 (Tjmoutinho/Lactobacillus): Riboflavin metabolism
Organism: Lactobacillus equicursoris DSM 19284 = JCM 14600 = CIP 110162
8 reactions and 6 genes.
The model file names no subsystems; reactions are grouped by the subsystem or pathway that their identifiers have in BiGG, VMH, KEGG or MetaCyc, so a group may be only a fragment of its pathway.

- D-Ribulose5-phosphate => Formate + H+ + 3-4-dihydroxy-2-butanone4-phosphate in the cytosol. D-ribulose 5-phosphate formate-lyase (L-3,4-dihydroxybutan-2-one 4-phosphate-forming) (EC 4.1.99.12), encoded by 1293597_._3_._peg_._2607 and 1293597_._3_._peg_._2607.
- 4--1-D-Ribitylamino-5-aminouracil + 3-4-dihydroxy-2-butanone4-phosphate <=> 2 H2O + Phosphate + H+ + 6-7-Dimethyl-8--1-D-ribityllumazine in the cytosol. 5-amino-6-(D-ribitylamino)uracil butanedionetransferase (EC 2.5.1.78), encoded by 1293597_._3_._peg_._2608.
- H+ + 2 6-7-Dimethyl-8--1-D-ribityllumazine => Riboflavin + 4--1-D-Ribitylamino-5-aminouracil in the cytosol. 6,7-Dimethyl-8-(1-D-ribityl)lumazine:6,7-dimethyl-8-(1-D-ribityl)lumazine 2,3-butanediyltransferase (EC 2.5.1.9), encoded by 1293597_._3_._peg_._2606.
- ATP + Riboflavin <=> ADP + FMN + H+ in the cytosol. ATP:riboflavin 5'-phosphotransferase (EC 2.7.1.26), encoded by (1293597_._3_._peg_._317 or 1293597_._3_._peg_._318) and (1293597_._3_._peg_._317 or 1293597_._3_._peg_._318).
- ATP + FMN => PPi + FAD in the cytosol. ATP:FMN adenylyltransferase (EC 2.7.7.2), encoded by (1293597_._3_._peg_._317 or 1293597_._3_._peg_._318) and (1293597_._3_._peg_._317 or 1293597_._3_._peg_._318).
- 3 H2O + GTP => PPi + Formate + 3 H+ + 2,5-Diamino-6-(5'-phosphoribosylamino)-4-pyrimidineone in the cytosol. GTP 7,8-8,9-dihydrolase (diphosphate-forming) (EC 3.5.4.25), encoded by 1293597_._3_._peg_._2607.
- H2O + H+ + 2,5-Diamino-6-(5'-phosphoribosylamino)-4-pyrimidineone => NH3 + 5-Amino-6--5-phosphoribosylaminouracil in the cytosol. 2,5-Diamino-6-hydroxy-4-(5-phosphoribosylamino)-pyrimidine 2-aminohydrolase (EC 3.5.4.26), encoded by 1293597_._3_._peg_._2605 and 1293597_._3_._peg_._2605.
- NADP + 5-Amino-6--5-phosphoribitylaminouracil <=> NADPH + H+ + 5-Amino-6--5-phosphoribosylaminouracil in the cytosol. 5-amino-6-(5-phosphoribitylamino)uracil:NADP+ 1'-oxidoreductase (EC 1.1.1.193), encoded by 1293597_._3_._peg_._2605 or 1293597_._3_._peg_._2605.

Genes: 1293597_._3_._peg_._2607, 1293597_._3_._peg_._317, 1293597_._3_._peg_._318, 1293597_._3_._peg_._2608, 1293597_._3_._peg_._2606, 1293597_._3_._peg_._2605